AGORA2 Lactobacillus reuteri mlc3: Miscellaneous
Organism: Lactobacillus reuteri mlc3
11 reactions and 23 genes.
Reactions are grouped by the subsystem they have in other AGORA2 strains.

reaction | equation | compartment | EC | gene rule | PMID
Amide hydrolase | Amide + H2O ⇌ R total + Ammonium | cytoplasm | - | WP_019252154.1 or ECM_RS0106215 or ECM_RS0107220 or WP_019251645.1 or ECM_RS0103205 | -
D-Glyceraldehyde 3-phosphate phosphatase | L-arginine + Glyceraldehyde 3-phosphate ⇌ H+ + L-N2-(2-Carboxyethyl)arginine + phosphate | cytoplasm | - | WP_019252326.1 or WP_019251358.1 or ECM_RS0107435 or ECM_RS0101420 | -
Peptidylproline Cis-Trans-Isomerase | Peptidylproline-(Omega=0) ⇌ Peptidylproline-(Omega=180) | cytoplasm | 5.2.1.8 | WP_019251393.1 | -
alcohol:NAD+ oxidoreductase | 2-Hydroxymethylnaphthalene + NAD+ ⇌ 2-Naphthaldehyde + H+ + NADH | cytoplasm | - | ECM_RS0106970 or WP_003665087.1 or ECM_RS0102740 or ECM_RS0109735 or WP_019252664.1 or ECM_RS0110005 or WP_011953576.1 | -
alcohol:NAD+ oxidoreductase | 1-Hydroxymethylnaphthalene + NAD+ ⇌ 1-Naphthaldehyde + H+ + NADH | cytoplasm | - | ECM_RS0106970 or WP_003665087.1 or ECM_RS0102740 or WP_019252664.1 or ECM_RS0109735 or ECM_RS0110005 or WP_011953576.1 | -
primary_alcohol:NAD+ oxidoreductase | Primary alcohol + NAD+ ⇌ Aldehyde + H+ + NADH | cytoplasm | - | ECM_RS0106970 or WP_003665087.1 or ECM_RS0102740 or WP_019252664.1 or ECM_RS0109735 or ECM_RS0110005 or WP_011953576.1 | -
[Acetyl-CoA carboxylase] phosphate phosphohydrolase | [Acetyl-CoA carboxylase] phosphate + H2O ⇌ [Acetyl-CoA carboxylase] + H+ + phosphate | cytoplasm | - | WP_019252020.1 or WP_019252333.1 or WP_019251984.1 | -
Peroxidase (Multiple Substrates) | Hydrogen peroxide + methanol → formaldehyde + 2 H2O | cytoplasm | 1.11.1.21, 1.11.1.6, 1.11.1.7 | WP_035160814.1 | -
Secondary_alcohol:NAD+ oxidoreductase | Secondary alcohol + NAD+ ⇌ H+ + Ketone + NADH | cytoplasm | - | ECM_RS0106970 or WP_003665087.1 or ECM_RS0102740 or WP_019252664.1 or ECM_RS0109735 or ECM_RS0110005 or WP_011953576.1 | -
CTP:D-Tagatose 6-Phosphate 1-Phosphotransferase | D-tagatofuranose 6-phosphate(2-) + CTP ⇌ D-tagatofuranose 1,6-bisphosphate(4-) + CDP + H+ | cytoplasm | - | ECM_RS0109965 or ECM_RS0103890 | -
ITP:D-Tagatose 6-Phosphate 1-Phosphotransferase | D-tagatofuranose 6-phosphate(2-) + ITP(3-) ⇌ D-tagatofuranose 1,6-bisphosphate(4-) + H+ + IDP(3-) | cytoplasm | - | ECM_RS0103890 or ECM_RS0109965 | -